Fatty acid synthesis in an organism or community that the file does not name
Subsystem of gapfilled (petemeng/metagenomics-best-practices), a genome-scale metabolic model of an organism or community that the file does not name. It holds 4 reactions and 6 genes.
The model file names no subsystems; reactions are grouped by the subsystem or pathway that their identifiers have in BiGG, VMH, KEGG or MetaCyc, so a group may be only a fragment of its pathway.

- Dodecanoyl-ACP (n-C12:0ACP) + 2 H+ + Malonyl-[acyl-carrier protein] + NADPH => Acyl carrier protein + CO2 + H2O + NADP+ + Cis-tetradec-7-enoyl-[acyl-carrier protein] (n-C14:1) in the cytosol. Fatty acid biosynthesis (n-C14:1), encoded by SGB_016__k141_14549_29. MetaNetX MNXR99417.
- Acetyl-CoA + 23 H+ + 8 Malonyl CoA + 16 NADPH => 8 CO2 + 9 CoA + 7 H2O + 16 NADP+ + Octadecanoate (n-C18:0) in the cytosol. B-ketoacyl synthetase (octadecanoate) (EC 2.3.1.41), encoded by (SGB_016__k141_13268_10 and SGB_016__k141_13268_11 and SGB_016__k141_13268_7 and SGB_016__k141_13268_9) or (SGB_016__k141_13268_10 and SGB_016__k141_13268_7 and SGB_016__k141_13268_9 and SGB_016__k141_27877_59). MetaNetX MNXR100911.
- Acetyl-CoA + 22 H+ + 8 Malonyl CoA + 15 NADPH => 8 CO2 + 9 CoA + 7 H2O + 15 NADP+ + Octadecenoate (n-C18:1) in the cytosol. B-ketoacyl synthetase (n-C18:1), encoded by (SGB_016__k141_13268_10 and SGB_016__k141_13268_11 and SGB_016__k141_13268_7 and SGB_016__k141_13268_9) or (SGB_016__k141_13268_10 and SGB_016__k141_13268_7 and SGB_016__k141_13268_9 and SGB_016__k141_27877_59). MetaNetX MNXR100915.
- Acetyl-CoA + 19 H+ + 7 Malonyl CoA + 13 NADPH => 7 CO2 + 8 CoA + 6 H2O + Hexadecenoate (n-C16:1) + 13 NADP+ in the cytosol. B-ketoacyl synthetase (n-C16:1), encoded by (SGB_016__k141_13268_10 and SGB_016__k141_13268_11 and SGB_016__k141_13268_7 and SGB_016__k141_13268_9) or (SGB_016__k141_13268_10 and SGB_016__k141_13268_7 and SGB_016__k141_13268_9 and SGB_016__k141_27877_59). MetaNetX MNXR100923.